Phosphatidylethanolamine Biosynthesis PE(20:4(5Z,8Z,11Z,13E)-OH(15S)/22:0) (SMP0127438, PW129057)

Organism: Homo sapiens
Category: Metabolic

Summary:
Phosphatidylethanolamines (PE) are a class of phospholipids that incorporate a phosphoric acid headgroup into a diacylglycerol backbone. They are the second most abundant phospholipid in eukaryotic cell membranes, and contrary to phosphatidylcholine, it is concentrated with phosphatidylserine in the cell membrane's inner leaflet. In Homo sapiens, there exist two phosphatidylethanolamine biosynthesis pathways. In the visualization, all enzymes that are dark green in colour are membrane-localized. The first pathway synthesizes phosphatidylethanolamine from ethanolamine via the Kennedy pathway. First, the cytosol-localized enzyme choline/ethanolamine kinase catalyzes the conversion of choline into phosphocholine. Second, choline-phosphate cytidylyltransferase, localized to the endoplasmic reticulum membrane, catalyzes the conversion of phosphocholine to CDP-choline. Last, choline/ethanolaminephosphotransferase catalyzes phosphatidylcholine biosynthesis from CDP-choline. It requires either magnesium or manganese ions as cofactors. Phosphatidylethanolamine is also synthesized from phosphatidylserine at the mitochondrial inner membrane by phosphatidylserine decarboxylase. Phosphatidylserine, itself, is synthesized using a base-exchange reaction with phosphatidylcholine. This reaction is catalyzed by phosphatidylserine synthase which is located in the endoplasmic reticulum membrane.

Reactions among these elements:
1. Ethanolamine + Adenosine triphosphate => O-Phosphoethanolamine + Adenosine diphosphate + Hydrogen Ion; catalysed by Choline/ethanolamine kinase (CHKA)
2. Cytidine triphosphate + O-Phosphoethanolamine => Pyrophosphate + CDP-ethanolamine; catalysed by Ethanolamine-phosphate cytidylyltransferase (PCYT2)

Proteins:
Choline/ethanolamine kinase (CHKB, Q9Y259); Ethanolamine-phosphate cytidylyltransferase (PCYT2, Q99447); PhosphatidylSerine SYnthase; Choline/EthanolaminePhosphoTransferase

Genes in the diagram:
CHKA, PTDSS1, PISD, CEPT1

Metabolites:
Adenosine diphosphate; Adenosine triphosphate; Carbon dioxide; CDP-ethanolamine; Choline; Cytidine monophosphate; Cytidine triphosphate; Ethanolamine; Hydrogen Ion; L-Serine; O-Phosphoethanolamine; Phosphatidylcholine; Pyrophosphate

References:
PMID 22791820, PMID 10893425, PMID 19915674, PMID 1618328, PMID 16554811, PMID 15489334, PMID 9083101, PMID 14702039